Pathway: Biosynthesis of secondary metabolites - Xenopus laevis (African clawed frog) (part 3 of 3)
KEGG pathway xla01110
Organism: Xenopus laevis (African clawed frog) (Eukaryotes > Animals > Amphibians > Anura)
Derived from the reference map by orthology, which does not show that the pathway is active here.

## Further reactions
* 2-Oxoadipate <=> Glutaryl-CoA. 2-Oxoadipate + CoA + NAD+ <=> Glutaryl-CoA + CO2 + NADH + H+ (R01933, EC 1.2.1.-). Catalysed by dihydrolipoyl dehydrogenase: dld.L, dld.S; 2-oxoglutarate dehydrogenase E2 component (dihydrolipoamide succinyltransferase): dlst.L, dlst.S; 2-oxoadipate dehydrogenase E1 component: dhtkd1.L (403360).
* Glutaryl-CoA <=> Crotonoyl-CoA. Glutaryl-CoA + Electron-transferring flavoprotein <=> Crotonoyl-CoA + Reduced electron-transferring flavoprotein + CO2 (R02488, EC 1.3.8.6). Catalysed by glutaryl-CoA dehydrogenase: gcdh.L (446458).
* L-2-Aminoadipate 6-semialdehyde <=> N6-(L-1,3-Dicarboxypropyl)-L-lysine. N6-(L-1,3-Dicarboxypropyl)-L-lysine + NAD+ + H2O <=> L-Glutamate + L-2-Aminoadipate 6-semialdehyde + NADH + H+ (R02313, EC 1.5.1.9). Catalysed by alpha-aminoadipic semialdehyde synthase: aass.L (444409).
* N6-(L-1,3-Dicarboxypropyl)-L-lysine <=> L-Lysine. N6-(L-1,3-Dicarboxypropyl)-L-lysine + NADP+ + H2O <=> L-Lysine + 2-Oxoglutarate + NADPH + H+ (R00716, EC 1.5.1.8). Catalysed by alpha-aminoadipic semialdehyde synthase: aass.L.
* L-2-Aminoadipate <=> L-2-Aminoadipate 6-semialdehyde. L-2-Aminoadipate 6-semialdehyde + NAD+ + H2O <=> L-2-Aminoadipate + NADH + H+ (R03102, EC 1.2.1.31). Catalysed by aldehyde dehydrogenase family 7 member A1: aldh7a1.S, aldh7a1.L.
* L-2-Aminoadipate <=> L-2-Aminoadipate 6-semialdehyde. L-2-Aminoadipate 6-semialdehyde + NADP+ + H2O <=> L-2-Aminoadipate + NADPH + H+ (R03103, EC 1.2.1.31). Catalysed by aldehyde dehydrogenase family 7 member A1: aldh7a1.S, aldh7a1.L.
* Cephalosporin C <=> (7R)-7-(5-Carboxy-5-oxopentanoyl)aminocephalosporinate. Cephalosporin C + H2O + Oxygen <=> (7R)-7-(5-Carboxy-5-oxopentanoyl)aminocephalosporinate + Ammonia + Hydrogen peroxide (R07400, EC 1.4.3.3). Catalysed by D-amino-acid oxidase: dao.L (735104).
* S-Adenosyl-L-methionine <=> S-Adenosylmethioninamine. S-Adenosyl-L-methionine + H+ <=> S-Adenosylmethioninamine + CO2 (R00178, EC 4.1.1.50). Catalysed by S-adenosylmethionine decarboxylase: amd1.S (108717936), amd1.L (380052).
* L-Arginine <=> Urea + L-Ornithine. L-Arginine + H2O <=> L-Ornithine + Urea (R00551, EC 3.5.3.1). Catalysed by arginase: arg2.S (379198), arg1.L (380109), arg2.L (397788).
* L-Arginine <=> L-Citrulline. 2 L-Arginine + 4 Oxygen + 3 NADPH + 3 H+ <=> 2 Nitric oxide + 2 L-Citrulline + 3 NADP+ + 4 H2O (R00557, EC 1.14.13.39). Catalysed by nitric-oxide synthase, brain: nos1.S (108707179), nos1.L (373705); nitric-oxide synthase, inducible: nos2.L (108708038), nos2.S (108708888); nitric-oxide synthase, endothelial: nos3.L (108704634).
* Propanoyl-CoA <=> (S)-Methylmalonyl-CoA. ATP + Propanoyl-CoA + HCO3- <=> ADP + Orthophosphate + (S)-Methylmalonyl-CoA (R01859, EC 6.4.1.3). Catalysed by propionyl-CoA carboxylase alpha subunit: pcca.L (734347); propionyl-CoA carboxylase beta subunit: pccb.S (108718217), pccb.L (399045).
* Isocitrate <=> 2-Oxoglutarate. Isocitrate + NAD+ <=> 2-Oxoglutarate + CO2 + NADH + H+ (R00709, EC 1.1.1.41). Catalysed by isocitrate dehydrogenase (NAD+): idh3a.L (108711283), idh3b.S (443821), idh3a.S (444419), idh3g.S (444551).
* Isocitrate <=> Oxalosuccinate. Isocitrate + NADP+ <=> Oxalosuccinate + NADPH + H+ (R01899, EC 1.1.1.42). Catalysed by isocitrate dehydrogenase: idh1.S (108703071), idh2.L (108711446), idh2.S (380013), idh1.L (494713).
* Oxalosuccinate <=> 2-Oxoglutarate. Oxalosuccinate <=> 2-Oxoglutarate + CO2 (R00268, EC 1.1.1.42). Catalysed by isocitrate dehydrogenase: idh1.S, idh2.L, idh2.S, idh1.L.
* (S)-Malate <=> Fumarate. (S)-Malate <=> Fumarate + H2O (R01082, EC 4.2.1.2). Catalysed by fumarate hydratase, class II: 108705582.
* D-Glucose 1-phosphate <=> alpha-D-Glucose 6-phosphate (R00959, EC 5.4.2.2). Catalysed by phosphoglucomutase: pgm1.L (379864), pgm1.S (414455); phosphoglucomutase / phosphopentomutase: pgm2l1.L (446420).
* alpha-D-Glucose 6-phosphate <=> beta-D-Glucose 6-phosphate (R02739, EC 5.3.1.9). Catalysed by glucose-6-phosphate isomerase: gpi.L (108714108), gpi.S (444192).
* beta-D-Glucose 6-phosphate <=> D-Glucono-1,5-lactone 6-phosphate. beta-D-Glucose 6-phosphate + NADP+ <=> D-Glucono-1,5-lactone 6-phosphate + NADPH + H+ (R02736, EC 1.1.1.363, 1.1.1.49). Catalysed by glucose-6-phosphate 1-dehydrogenase: g6pd.S (108699968), g6pd.L (379711); hexose-6-phosphate dehydrogenase: h6pd.L (108696534), h6pd.S (108697628).
* D-Glucono-1,5-lactone 6-phosphate <=> 6-Phospho-D-gluconate. D-Glucono-1,5-lactone 6-phosphate + H2O <=> 6-Phospho-D-gluconate (R02035, EC 3.1.1.31). Catalysed by 6-phosphogluconolactonase: pgls.L (108711684), pgls.S (495503); hexose-6-phosphate dehydrogenase: h6pd.L, h6pd.S.
* 6-Phospho-D-gluconate <=> D-Ribulose 5-phosphate. 6-Phospho-D-gluconate + NADP+ <=> D-Ribulose 5-phosphate + CO2 + NADPH + H+ (R01528, EC 1.1.1.44). Catalysed by 6-phosphogluconate dehydrogenase: pgd.L (398848).
* 6-Phospho-D-gluconate <=> D-Ribulose 5-phosphate. 6-Phospho-D-gluconate + NAD+ <=> D-Ribulose 5-phosphate + CO2 + NADH + H+ (R10221, EC 1.1.1.343). Catalysed by 6-phosphogluconate dehydrogenase: pgd.L.
* beta-D-Glucose 6-phosphate <=> D-Glucono-1,5-lactone 6-phosphate. beta-D-Glucose 6-phosphate + NAD+ <=> D-Glucono-1,5-lactone 6-phosphate + NADH + H+ (R10907, EC 1.1.1.363). Catalysed by glucose-6-phosphate 1-dehydrogenase: g6pd.S, g6pd.L.
* alpha-D-Glucose 6-phosphate <=> beta-D-Fructose 6-phosphate (R02740, EC 5.3.1.9). Catalysed by glucose-6-phosphate isomerase: gpi.L, gpi.S.
* alpha-D-Glucose 6-phosphate <=> D-Fructose 6-phosphate (R13199, EC 5.3.1.9). Catalysed by glucose-6-phosphate isomerase: gpi.L, gpi.S.
* D-Glucose 1-phosphate <=> D-Glucose 6-phosphate (R08639, EC 5.4.2.2). Catalysed by phosphoglucomutase: pgm1.L, pgm1.S.
* D-Glucose 6-phosphate <=> D-Glucose. ATP + D-Glucose <=> ADP + D-Glucose 6-phosphate (R00299, EC 2.7.1.1, 2.7.1.2). Catalysed by hexokinase: hk3.L (100036846), hkdc1l.L (108696205), hk1.S (108697444), 108710242, hkdc1.L (108711534), hkdc1.S (108712774), hk3.S (108713229), hk1.L (394323); glucokinase: gck.S (108712732), gck.L (378602).
* D-Glucono-1,5-lactone <=> D-Gluconic acid. D-Glucono-1,5-lactone + H2O <=> D-Gluconic acid (R01519, EC 3.1.1.17). Catalysed by gluconolactonase: rgn.L (373659).
* D-Gluconic acid <=> 6-Phospho-D-gluconate. ATP + D-Gluconic acid <=> ADP + 6-Phospho-D-gluconate (R01737, EC 2.7.1.12). Catalysed by gluconokinase: idnk.L (108714570).
* D-Glucose 6-phosphate <=> D-Glucose. D-Glucose 6-phosphate + H2O <=> D-Glucose + Orthophosphate (R00303, EC 3.1.3.9). Catalysed by glucose-6-phosphatase: g6pc3.L (108700836), g6pc1.3.S (108702724), g6pc1.2.S (379290), g6pc1.L (379852), g6pc1.3.L (398854), g6pc1.2.L (398855), g6pc1.S (447506).
* D-Glucose 6-phosphate <=> D-Fructose 6-phosphate (R00771, EC 5.3.1.9). Catalysed by glucose-6-phosphate isomerase: gpi.L, gpi.S.
* D-Glucose 6-phosphate <=> 1D-myo-Inositol 3-phosphate (R07324, EC 5.5.1.4). Catalysed by myo-inositol-1-phosphate synthase: isyna1.S (379227), isyna1.L (446618).
* 1D-myo-Inositol 3-phosphate <=> myo-Inositol. 1D-myo-Inositol 3-phosphate + H2O <=> myo-Inositol + Orthophosphate (R01187, EC 3.1.3.25). Catalysed by myo-inositol-1(or 4)-monophosphatase: impa2.L (100137651), impa2.S (108695594), impa1.L (380327), impa1.S (444552).
* Starch <=> D-Glucose 1-phosphate. Starch + Orthophosphate <=> Amylose + D-Glucose 1-phosphate (R02111, EC 2.4.1.1). Catalysed by glycogen phosphorylase: pygm.S (100037229), pygl.L (108698772), pygm.L (108713966), pygb.L (379862), pygb.S (432134), pygl.S (494832); glycogen debranching enzyme: agl.S (108715682), agl.L (779381).
* Starch <=> Maltose + Dextrin. Starch <=> Dextrin + Maltose (R02112, EC 3.2.1.1). Catalysed by alpha-amylase: 108715693, amy2b.S (379600), amy2a.L (734698).
* Maltodextrin <=> Maltose. Maltodextrin + H2O <=> Maltose (R11262, EC 3.2.1.1). Catalysed by alpha-amylase: 108715693, amy2b.S, amy2a.L.
* alpha,alpha-Trehalose <=> D-Glucose. alpha,alpha-Trehalose + H2O <=> 2 D-Glucose (R00010, EC 3.2.1.28). Catalysed by alpha,alpha-trehalase: treh.L (108696449).
* Succinate <=> Succinyl-CoA. GTP + Succinate + CoA <=> GDP + Orthophosphate + Succinyl-CoA (R00432, EC 6.2.1.4). Catalysed by succinyl-CoA synthetase alpha subunit: suclg1.S (108706503), suclg1.L (494796); succinyl-CoA synthetase beta subunit: sucla2.L (108708533), sucla2.S (447333), suclg2.L (734975).
* Succinate <=> Succinyl-CoA. ITP + Succinate + CoA <=> IDP + Orthophosphate + Succinyl-CoA (R00727, EC 6.2.1.4). Catalysed by succinyl-CoA synthetase alpha subunit: suclg1.S, suclg1.L; succinyl-CoA synthetase beta subunit: sucla2.L, sucla2.S, suclg2.L.
* Succinate <=> Fumarate. Quinone + Succinate <=> Hydroquinone + Fumarate (R02164, EC 1.3.5.1). Catalysed by succinate dehydrogenase (ubiquinone) flavoprotein subunit: sdha.S (380463), sdha.L (398946); succinate dehydrogenase (ubiquinone) iron-sulfur subunit: sdhb.L (108696840), sdhb.S (379939); succinate dehydrogenase (ubiquinone) cytochrome b560 subunit: sdhc.S (108700387), sdhc.L (121397358); succinate dehydrogenase (ubiquinone) membrane anchor subunit: sdhd.S (494586), sdhd.L (496372).
* L-Threonine <=> Glycine. L-Threonine <=> Glycine + Acetaldehyde (R00751, EC 4.1.2.48). Catalysed by threonine aldolase: tha1.L (100037219).
* L-Threonine <=> 2-Oxobutanoate. L-Threonine <=> 2-Oxobutanoate + Ammonia (R00996, EC 4.3.1.19). Catalysed by threonine dehydratase: srr.S; L-serine/L-threonine ammonia-lyase: sds.S, sds.L, sdsl.S.
* Fe-coproporphyrin III <=> Coproporphyrin III. Fe-coproporphyrin III + 2 H+ <=> Coproporphyrin III + Fe2+ (R11329, EC 4.99.1.9). Catalysed by protoporphyrin/coproporphyrin ferrochelatase: fech.S, fech.L.
* Aminofructose 6-phosphate <=> Iminoerythrose 4-phosphate. Aminofructose 6-phosphate + D-Ribose 5-phosphate <=> Iminoerythrose 4-phosphate + Sedoheptulose 7-phosphate (R06590, EC 2.2.1.1). Catalysed by transketolase: tktl2.L, tkt.L, tkt.S.
* Cadaverine <=> 5-Aminopentanal. Cadaverine + H2O + Oxygen <=> 5-Aminopentanal + Ammonia + Hydrogen peroxide (R06740, EC 1.4.3.21). Catalysed by primary-amine oxidase: 108702003, aoc3.S, aoc3.L.
* AMP <=> ADP. ADP + H2O <=> AMP + Orthophosphate (R00122, EC 3.6.1.5). Catalysed by apyrase: entpd1.S, entpd8.L, entpd8.S, entpd3.L, entpd1.L.
* AMP <=> ADP. ATP + AMP <=> 2 ADP (R00127, EC 2.7.4.3). Catalysed by adenylate kinase: ak2.L (108708273), ak5.L (108714198), ak4.L (108714221), ak5.S (108715506), ak2.S (379924), ak7.S (394351), ak1.S (443877), ak1.L (447507), ak8.L (496205), ak4.S (733394); adenylate kinase: ak6.S (446875), ak6.L (734583); adenylate/nucleoside-diphosphate kinase: ak9.L.
* AMP <=> IMP. AMP + H2O <=> IMP + Ammonia (R00181, EC 3.5.4.6). Catalysed by AMP deaminase: ampd1.L (108708064), ampd1.S (108709397), ampd2.S (108709466), ampd3.L (108713730), ampd3.S (108715290).
* IMP <=> 1-(5'-Phosphoribosyl)-5-formamido-4-imidazolecarboxamide. IMP + H2O <=> 1-(5'-Phosphoribosyl)-5-formamido-4-imidazolecarboxamide (R01127, EC 3.5.4.10). Catalysed by phosphoribosylaminoimidazolecarboxamide formyltransferase / IMP cyclohydrolase: atic.S (443576), atic.L (735175).
* IMP <=> Xanthosine 5'-phosphate. IMP + NAD+ + H2O <=> Xanthosine 5'-phosphate + NADH + H+ (R01130, EC 1.1.1.205). Catalysed by IMP dehydrogenase: impdh1.S (108713018), impdh1.L (380485), impdh2.S (398453), impdh2.L (399236).
* Xanthosine 5'-phosphate <=> Xanthine. Xanthosine 5'-phosphate + Diphosphate <=> Xanthine + 5-Phospho-alpha-D-ribose 1-diphosphate (R02142, EC 2.4.2.8). Catalysed by hypoxanthine phosphoribosyltransferase: hprt1.S (108700178), hprt1.L (779138).
* Xanthosine 5'-phosphate <=> Xanthosine. Xanthosine 5'-phosphate + H2O <=> Xanthosine + Orthophosphate (R02719, EC 3.1.3.5). Catalysed by 5'-nucleotidase: nt5c2.S (108697186), nt5m.L (108701682), nt5m.S (108703236), nt5c1b.L (108708281), nt5c1a.L (108717194), 121400627, 121403677, nt5c2.L (444729), nt5dc4.L (494768); 5'-nucleotidase: nt5e.L (108716885), nt5e.S (734513).
* Xanthosine <=> Xanthine. Xanthosine + Orthophosphate <=> Xanthine + alpha-D-Ribose 1-phosphate (R02297, EC 2.4.2.1). Catalysed by purine-nucleoside phosphorylase: pnp.S (108707039), pnp.L (379499).
* AMP <=> ADP. Nucleoside triphosphate + AMP <=> NDP + ADP (R00333, EC 2.7.4.10). Catalysed by nucleoside-triphosphate--adenylate kinase: ak3.S (414511), ak3.L (734496).
* L-Asparagine <=> L-Aspartate. L-Asparagine + H2O <=> L-Aspartate + Ammonia (R00485, EC 3.5.1.1). Catalysed by L-asparaginase / beta-aspartyl-peptidase: LOC100486129.L (108716182), asrgl1.L (444536).
* Sulfate <=> Adenylyl sulfate. ATP + Sulfate <=> Diphosphate + Adenylyl sulfate (R00529, EC 2.7.7.4). Catalysed by 3'-phosphoadenosine 5'-phosphosulfate synthase: papss2.L (108695716), papss2.S (398910), papss1.L (735160).
* L-Asparagine <=> L-Aspartate. ATP + L-Aspartate + L-Glutamine + H2O <=> AMP + Diphosphate + L-Asparagine + L-Glutamate (R00578, EC 6.3.5.4). Catalysed by asparagine synthase (glutamine-hydrolysing): asns.L (100174794).
* N-Acetylornithine <=> L-Ornithine. N-Acetylornithine + H2O <=> Acetate + L-Ornithine (R00669, EC 3.5.1.14). Catalysed by aminoacylase: acy1.2.L (399011), acy1.S (446741).
* (S)-Lactate <=> Pyruvate. (S)-Lactate + NAD+ <=> Pyruvate + NADH + H+ (R00703, EC 1.1.1.27). Catalysed by L-lactate dehydrogenase: ldha.S (380394), ldhb.S (380546), ldhb.L (394355), ldha.L (398121).
* Ethanol <=> Acetaldehyde. Ethanol + NADP+ <=> Acetaldehyde + NADPH + H+ (R00746, EC 1.1.1.2). Catalysed by alcohol dehydrogenase (NADP+): akr1a1.S (108715556), akr1a1.L (444488).
* Ethanol <=> Acetaldehyde. Ethanol + NAD+ <=> Acetaldehyde + NADH + H+ (R00754, EC 1.1.1.1). Catalysed by S-(hydroxymethyl)glutathione dehydrogenase / alcohol dehydrogenase: adh5.L (445841); alcohol dehydrogenase 1/7: 108706741, adh6.S (108706912), adh1.L (108710849), adh1c.L (121403102), adh4.L (379488), adh1b.S (398377), adh1c.S (398993), adh6.L (432021), adh1b.L (432057), MGC83376 (444547), adh7.S (446738), adh1a.S (733285).
* 5-Phosphoribosylamine <=> 5-Phospho-alpha-D-ribose 1-diphosphate. 5-Phosphoribosylamine + Diphosphate + L-Glutamate <=> L-Glutamine + 5-Phospho-alpha-D-ribose 1-diphosphate + H2O (R01072, EC 2.4.2.14). Catalysed by amidophosphoribosyltransferase: ppat.S (108706597), ppat.L (398956).
* L-Leucine <=> 4-Methyl-2-oxopentanoate. L-Leucine + 2-Oxoglutarate <=> 4-Methyl-2-oxopentanoate + L-Glutamate (R01090, EC 2.6.1.42). Catalysed by branched-chain amino acid aminotransferase: bcat2.L, bcat1.L, bcat1.S.
* Butanoyl-CoA <=> Crotonoyl-CoA. Butanoyl-CoA + FAD <=> FADH2 + Crotonoyl-CoA (R01175, EC 1.3.3.6, 1.3.8.1, 1.3.8.7). Catalysed by acyl-CoA oxidase: acox3.L, acox1.S, acox1.L; butyryl-CoA dehydrogenase: acads.L (380563); acyl-CoA dehydrogenase: acadm.L (446467), acadm.S (447486); short-chain 2-methylacyl-CoA dehydrogenase: acadsb.L (494679).
* alpha-D-Glucose <=> beta-D-Glucose (R01602, EC 5.1.3.3). Catalysed by aldose 1-epimerase: galm.L (100036941).
* beta-D-Glucose <=> beta-D-Glucose 6-phosphate. ATP + beta-D-Glucose <=> ADP + beta-D-Glucose 6-phosphate (R01600, EC 2.7.1.1, 2.7.1.2). Catalysed by hexokinase: hk3.L, hkdc1l.L, hk1.S, 108710242, hkdc1.L, hkdc1.S, hk3.S, hk1.L; glucokinase: gck.S, gck.L.
* beta-D-Glucose <=> beta-D-Glucose 6-phosphate. beta-D-Glucose + ADP <=> beta-D-Glucose 6-phosphate + AMP (R09086, EC 2.7.1.147). Catalysed by ADP-dependent glucokinase: adpgk.L (108711296), XB5992952.L (108716645), 108717798.
* alpha-D-Glucose <=> alpha-D-Glucose 6-phosphate. ATP + alpha-D-Glucose <=> ADP + alpha-D-Glucose 6-phosphate (R01786, EC 2.7.1.1, 2.7.1.2). Catalysed by hexokinase: hk3.L, hkdc1l.L, hk1.S, 108710242, hkdc1.L, hkdc1.S, hk3.S, hk1.L; glucokinase: gck.S, gck.L.
* (S)-3-Hydroxybutanoyl-CoA <=> Acetoacetyl-CoA. (S)-3-Hydroxybutanoyl-CoA + NAD+ <=> Acetoacetyl-CoA + NADH + H+ (R01975, EC 1.1.1.35). Catalysed by 3-hydroxyacyl-CoA dehydrogenase: hadh.L (380594); enoyl-CoA hydratase / 3-hydroxyacyl-CoA dehydrogenase / 3,2-trans-enoyl-CoA isomerase: ehhadh.S (108703045).
* 2-Hexaprenyl-3-methyl-5-hydroxy-6-methoxy-1,4-benzoquinone <=> Ubiquinone-6. 2-Hexaprenyl-3-methyl-5-hydroxy-6-methoxy-1,4-benzoquinone + S-Adenosyl-L-methionine <=> Ubiquinone-6 + S-Adenosyl-L-homocysteine (R02175, EC 2.1.1.64). Catalysed by polyprenyldihydroxybenzoate methyltransferase / 3-demethylubiquinol 3-O-methyltransferase: coq3.L.
* Bilirubin <=> Bilirubin beta-diglucuronide. 2 UDP-glucuronate + Bilirubin <=> 2 UDP + Bilirubin beta-diglucuronide (R02389, EC 2.4.1.17). Catalysed by glucuronosyltransferase: ugt1a6.S (100037183), ugt1a1.L (108701409), ugt2a1.L (108711396).
* Bilirubin beta-diglucuronide <=> D-Urobilinogen. Bilirubin beta-diglucuronide + 2 H2O + 3 Reduced acceptor <=> D-Urobilinogen + 2 D-Glucuronate + 3 Acceptor (R04979, EC 3.2.1.31). Catalysed by beta-glucuronidase: gusb.L (108708332), gusb.S (108709643).
* Bilirubin <=> Biliverdin. Bilirubin + NAD+ <=> Biliverdin + NADH + H+ (R02391, EC 1.3.1.24). Catalysed by biliverdin reductase: blvra.L (100137674); biliverdin reductase / flavin reductase: blvrb.L (443881).
* Bilirubin <=> Biliverdin. Bilirubin + NADP+ <=> Biliverdin + NADPH + H+ (R02393, EC 1.3.1.24). Catalysed by biliverdin reductase: blvra.L; biliverdin reductase / flavin reductase: blvrb.L.
* Prunasin <=> Mandelonitrile. Prunasin + H2O <=> Mandelonitrile + D-Glucose (R02558, EC 3.2.1.21). Catalysed by beta-glucosidase: 108709545; beta-glucosidase: gba3.L.
* Long-chain acyl-CoA <=> Long-chain fatty acid. Long-chain acyl-CoA + H2O <=> Long-chain fatty acid + CoA (R09450, EC 3.1.2.2). Catalysed by acyl-coenzyme A thioesterase 1/2/4: LOC100498625.L (108699174), acot2.L (108699179), acot2.S (414573); acyl-coenzyme A thioesterase THEM4: them4.L (443715); acyl-coenzyme A thioesterase 7: acot7.L (108696607), acot7.S (108697249).
* Long-chain acyl-CoA <=> Long-chain alcohol. Long-chain acyl-CoA + 2 NADPH + 2 H+ <=> Long-chain alcohol + 2 NADP+ + CoA (R10104, EC 1.2.1.84). Catalysed by alcohol-forming fatty acyl-CoA reductase: far1.L (379278), far1.S (399063).
* Prunasin <=> Amygdalin. Prunasin + D-Glucose <=> Amygdalin + H2O (R02985, EC 3.2.1.21). Catalysed by beta-glucosidase: 108709545; beta-glucosidase: gba3.L.
* (S)-3-Hydroxybutanoyl-CoA <=> Crotonoyl-CoA. (S)-3-Hydroxybutanoyl-CoA <=> Crotonoyl-CoA + H2O (R03026, EC 4.2.1.17). Catalysed by enoyl-CoA hydratase: echs1.L (733431); enoyl-CoA hydratase / 3-hydroxyacyl-CoA dehydrogenase / 3,2-trans-enoyl-CoA isomerase: ehhadh.S; enoyl-CoA hydratase / long-chain 3-hydroxyacyl-CoA dehydrogenase: hadha.L (108717268), hadha.S (444044).
* (S)-2-Methylbutanoyl-CoA <=> 2-Methylbut-2-enoyl-CoA. (S)-2-Methylbutanoyl-CoA + Acceptor <=> 2-Methylbut-2-enoyl-CoA + Reduced acceptor (R03172, EC 1.3.8.1, 1.3.8.5, 1.3.8.7). Catalysed by butyryl-CoA dehydrogenase: acads.L; acyl-CoA dehydrogenase: acadm.L, acadm.S; short-chain 2-methylacyl-CoA dehydrogenase: acadsb.L.
* Links (S)-2-Methylbutanoyl-CoA and CoA. (S)-2-Methylbutanoyl-CoA + Enzyme N6-(dihydrolipoyl)lysine <=> CoA + [Dihydrolipoyllysine-residue (2-methylpropanoyl)transferase] S-(2-methylbutanoyl)dihydrolipoyllysine (R03174, EC 2.3.1.168). Catalysed by 2-oxoisovalerate dehydrogenase E2 component (dihydrolipoyl transacylase): dbt.S (108715687), dbt.L (447616).
* Lathosterol <=> 5alpha-Cholest-8-en-3beta-ol (R03353, EC 5.3.3.5). Catalysed by cholestenol Delta-isomerase: ebp.S, ebp.L.
* Calcidiol <=> Vitamin D3. Calcidiol + [Oxidized NADPH---hemoprotein reductase] + H2O <=> Vitamin D3 + [Reduced NADPH---hemoprotein reductase] + Oxygen (R03611, EC 1.14.14.24). Catalysed by vitamin D 25-hydroxylase: cyp2r1.L (108713716), cyp2r1.S (108715308).
* 5-Phosphoribosylamine <=> 5'-Phosphoribosylglycinamide. ATP + 5-Phosphoribosylamine + Glycine <=> ADP + Orthophosphate + 5'-Phosphoribosylglycinamide (R04144, EC 6.3.4.13). Catalysed by phosphoribosylamine--glycine ligase / phosphoribosylglycinamide formyltransferase / phosphoribosylformylglycinamidine cyclo-ligase: gart.L (100101294), 108707418.
* 5'-Phosphoribosylglycinamide <=> 5'-Phosphoribosyl-N-formylglycinamide. 10-Formyltetrahydrofolate + 5'-Phosphoribosylglycinamide <=> Tetrahydrofolate + 5'-Phosphoribosyl-N-formylglycinamide (R04325, EC 2.1.2.2). Catalysed by phosphoribosylamine--glycine ligase / phosphoribosylglycinamide formyltransferase / phosphoribosylformylglycinamidine cyclo-ligase: gart.L, 108707418.
* 5'-Phosphoribosyl-N-formylglycinamide <=> 2-(Formamido)-N1-(5'-phosphoribosyl)acetamidine. ATP + 5'-Phosphoribosyl-N-formylglycinamide + L-Glutamine + H2O <=> ADP + Orthophosphate + 2-(Formamido)-N1-(5'-phosphoribosyl)acetamidine + L-Glutamate (R04463, EC 6.3.5.3). Catalysed by phosphoribosylformylglycinamidine synthase: pfas.S (108703280).
* 2-(Formamido)-N1-(5'-phosphoribosyl)acetamidine <=> Aminoimidazole ribotide. ATP + 2-(Formamido)-N1-(5'-phosphoribosyl)acetamidine <=> ADP + Orthophosphate + Aminoimidazole ribotide (R04208, EC 6.3.3.1). Catalysed by phosphoribosylamine--glycine ligase / phosphoribosylglycinamide formyltransferase / phosphoribosylformylglycinamidine cyclo-ligase: gart.L, 108707418.
* 1-(5-Phospho-D-ribosyl)-5-amino-4-imidazolecarboxylate <=> Aminoimidazole ribotide. 1-(5-Phospho-D-ribosyl)-5-amino-4-imidazolecarboxylate <=> Aminoimidazole ribotide + CO2 (R04209, EC 4.1.1.21). Catalysed by phosphoribosylaminoimidazole carboxylase / phosphoribosylaminoimidazole-succinocarboxamide synthase: paics.L (379855), paics.2.L (431975), paics.S (444677).
* 1-(5-Phospho-D-ribosyl)-5-amino-4-imidazolecarboxylate <=> 1-(5'-Phosphoribosyl)-5-amino-4-(N-succinocarboxamide)-imidazole. ATP + 1-(5-Phospho-D-ribosyl)-5-amino-4-imidazolecarboxylate + L-Aspartate <=> ADP + Orthophosphate + 1-(5'-Phosphoribosyl)-5-amino-4-(N-succinocarboxamide)-imidazole (R04591, EC 6.3.2.6). Catalysed by phosphoribosylaminoimidazole carboxylase / phosphoribosylaminoimidazole-succinocarboxamide synthase: paics.L, paics.2.L, paics.S.
* 1-(5'-Phosphoribosyl)-5-amino-4-(N-succinocarboxamide)-imidazole <=> 1-(5'-Phosphoribosyl)-5-amino-4-imidazolecarboxamide. 1-(5'-Phosphoribosyl)-5-amino-4-(N-succinocarboxamide)-imidazole <=> Fumarate + 1-(5'-Phosphoribosyl)-5-amino-4-imidazolecarboxamide (R04559, EC 4.3.2.2). Catalysed by adenylosuccinate lyase: adsl.L (380285).
* 1-(5'-Phosphoribosyl)-5-amino-4-imidazolecarboxamide <=> 1-(5'-Phosphoribosyl)-5-formamido-4-imidazolecarboxamide. 10-Formyltetrahydrofolate + 1-(5'-Phosphoribosyl)-5-amino-4-imidazolecarboxamide <=> Tetrahydrofolate + 1-(5'-Phosphoribosyl)-5-formamido-4-imidazolecarboxamide (R04560, EC 2.1.2.3). Catalysed by phosphoribosylaminoimidazolecarboxamide formyltransferase / IMP cyclohydrolase: atic.S, atic.L.
* (2S,3S)-3-Hydroxy-2-methylbutanoyl-CoA <=> 2-Methylacetoacetyl-CoA. (2S,3S)-3-Hydroxy-2-methylbutanoyl-CoA + NAD+ <=> 2-Methylacetoacetyl-CoA + NADH + H+ (R04203, EC 1.1.1.178, 1.1.1.35). Catalysed by 3-hydroxyacyl-CoA dehydrogenase: hadh.L; enoyl-CoA hydratase / 3-hydroxyacyl-CoA dehydrogenase / 3,2-trans-enoyl-CoA isomerase: ehhadh.S; 3-hydroxyacyl-CoA dehydrogenase / 3-hydroxy-2-methylbutyryl-CoA dehydrogenase: hsd17b10.S (108699982), hsd17b10.L (446903).
* (2S,3S)-3-Hydroxy-2-methylbutanoyl-CoA <=> 2-Methylbut-2-enoyl-CoA. (2S,3S)-3-Hydroxy-2-methylbutanoyl-CoA <=> 2-Methylbut-2-enoyl-CoA + H2O (R04204, EC 4.2.1.17). Catalysed by enoyl-CoA hydratase: echs1.L; enoyl-CoA hydratase / 3-hydroxyacyl-CoA dehydrogenase / 3,2-trans-enoyl-CoA isomerase: ehhadh.S; enoyl-CoA hydratase / long-chain 3-hydroxyacyl-CoA dehydrogenase: hadha.L, hadha.S.
* Lathosterol <=> 7-Dehydrocholesterol. Lathosterol + 2 Ferrocytochrome b5 + Oxygen + 2 H+ <=> 7-Dehydrocholesterol + 2 Ferricytochrome b5 + 2 H2O (R07215, EC 1.14.19.20). Catalysed by Delta7-sterol 5-desaturase: sc5d.S, sc5d.L.
* 1,7-Dimethylxanthine <=> 1,7-Dimethyluric acid. 1,7-Dimethylxanthine + Oxygen + H2O <=> 1,7-Dimethyluric acid + Hydrogen peroxide (R07977, EC 1.17.3.2). Catalysed by xanthine dehydrogenase/oxidase: xdh.L (108716095), xdh.S (108717383).
* alpha-D-Glucose <=> alpha-D-Glucose 6-phosphate. alpha-D-Glucose + ADP <=> alpha-D-Glucose 6-phosphate + AMP (R09085, EC 2.7.1.147). Catalysed by ADP-dependent glucokinase: adpgk.L, XB5992952.L, 108717798.
* Very-long-chain (3R)-3-hydroxyacyl-CoA <=> Very-long-chain 3-oxoacyl-CoA. Very-long-chain (3R)-3-hydroxyacyl-CoA + NADP+ <=> Very-long-chain 3-oxoacyl-CoA + NADPH + H+ (R10826, EC 1.1.1.330). Catalysed by 17beta-estradiol 17-dehydrogenase / very-long-chain 3-oxoacyl-CoA reductase: 108711776, hsd17b12.S (379747), XB5863530.L (444506), hsd17b12.L (495218).
* Very-long-chain (3R)-3-hydroxyacyl-CoA <=> Very-long-chain trans-2,3-dehydroacyl-CoA. Very-long-chain (3R)-3-hydroxyacyl-CoA <=> Very-long-chain trans-2,3-dehydroacyl-CoA + H2O (R10827, EC 4.2.1.134). Catalysed by very-long-chain (3R)-3-hydroxyacyl-CoA dehydratase: hacd3.L (108711496), hacd3.S (108712807), 108713839, hacd1.S (108719872), hacd2.S (446806), hacd2.L (447050), hacd1.L (494792).
* Very-long-chain trans-2,3-dehydroacyl-CoA <=> Very-long-chain acyl-CoA. Very-long-chain acyl-CoA + NADP+ <=> Very-long-chain trans-2,3-dehydroacyl-CoA + NADPH + H+ (R10828, EC 1.3.1.93). Catalysed by very-long-chain enoyl-CoA reductase: tecrl2.L (108713542), tecr.L (380153), tecr.S (444160).
* UDP-glucose <=> D-Glucose 1-phosphate. UDP-glucose + H2O <=> UMP + D-Glucose 1-phosphate (R00287, EC 3.6.1.9). Catalysed by ectonucleotide pyrophosphatase/phosphodiesterase family member 1/3: enpp3.L (100462922), enpp1.L (100462923).
* UDP-glucose <=> D-Glucose 1-phosphate. UTP + D-Glucose 1-phosphate <=> Diphosphate + UDP-glucose (R00289, EC 2.7.7.9). Catalysed by UTP--glucose-1-phosphate uridylyltransferase: ugp2.S (398814), ugp2.L (446468).
* UDP-glucose <=> Amylose. UDP-glucose + Amylose <=> UDP + Amylose (R00292, EC 2.4.1.11). Catalysed by glycogen synthase: gys1.L (108696758), gys1.S (108697802), gys2.L (431912); glycogenin: gyg2.L (100126641), gyg1.S (446485), gyg1.L (779133).
* D-Fructose <=> D-Fructose 6-phosphate. ATP + D-Fructose <=> ADP + D-Fructose 6-phosphate (R00760, EC 2.7.1.1). Catalysed by hexokinase: hk3.L, hkdc1l.L, hk1.S, 108710242, hkdc1.L, hkdc1.S, hk3.S, hk1.L.
* Sucrose <=> D-Fructose. Sucrose + H2O <=> D-Fructose + D-Glucose (R00801, EC 3.2.1.20). Catalysed by maltase-glucoamylase: si.L (108717032); lysosomal alpha-glucosidase: 108703274; neutral alpha-glucosidase C: ganc.L (108699242).
* (S)-3-Methyl-2-oxopentanoic acid + Enzyme N6-(lipoyl)lysine <=> [Dihydrolipoyllysine-residue (2-methylpropanoyl)transferase] S-(2-methylbutanoyl)dihydrolipoyllysine + CO2 (R04225, EC 1.2.4.4). Catalysed by 2-oxoisovalerate dehydrogenase E1 component subunit alpha: bckdha.L (108698630), bckdha.S (108700580); 2-oxoisovalerate dehydrogenase E1 component subunit beta: bckdhb.S (100137712), bckdhb.L (108704172).
* Episterol + 2 Ferrocytochrome b5 + Oxygen + 2 H+ <=> 5,7,24(28)-Ergostatrienol + 2 Ferricytochrome b5 + 2 H2O (R07505). Catalysed by Delta7-sterol 5-desaturase: sc5d.S, sc5d.L.
* Enzyme N6-(dihydrolipoyl)lysine + NAD+ <=> Enzyme N6-(lipoyl)lysine + NADH + H+ (R07618, EC 1.8.1.4). Catalysed by dihydrolipoyl dehydrogenase: dld.L, dld.S.

## Other genes on the map
* pdhx.S (108715255): dihydrolipoamide dehydrogenase-binding protein of pyruvate dehydrogenase complex [K13997]
* pdhx.L (447247): dihydrolipoamide dehydrogenase-binding protein of pyruvate dehydrogenase complex [K13997]
* bpnt2.L (108719261): inositol monophosphatase 3-like isoform X1 [K15759; EC 3.1.3.7]
* bpnt2.S (414458): inositol monophosphatase 3 [K15759; EC 3.1.3.7]

## Modules complete in this genome
* C10-C20 isoprenoid biosynthesis, non-plant eukaryotes (M00367)
* C5 isoprenoid biosynthesis, mevalonate pathway (M00095)
* Heme biosynthesis, animals and fungi, glycine => heme (M00868)
